Cardiolipin Biosynthesis CL(i-12:0/i-17:0/a-21:0/a-17:0)[rac] (SMP0455880)

Organism: Homo sapiens
Category: Metabolite Pathway / Metabolic

Reactions among these elements:
1. Dihydroxyacetone phosphate + NADH => Glycerol 3-phosphate + NAD; enzyme: Glycerol-3-phosphate dehydrogenase [NAD(+)], cytoplasmic (GPD1)
2. Isododecanoyl-CoA + Glycerol 3-phosphate => Coenzyme A + LysoPA(i-12:0/0:0); enzyme: Glycerol-3-phosphate acyltransferase (GPAM)
3. LysoPA(i-12:0/0:0) + Isoheptadecanoyl-CoA => PA(i-12:0/i-17:0) + Coenzyme A; enzyme: 1-Acyl-sn-glycerol-3-phosphate acyltransferase epsilon (AGPAT5)
4. Cytidine triphosphate + PA(i-12:0/i-17:0) => Pyrophosphate + CDP-DG(i-12:0/i-17:0); enzyme: Phosphatidate cytidylyltransferase 2 (CDS2)
5. CDP-DG(i-12:0/i-17:0) + Glycerol 3-phosphate => PGP(i-12:0/i-17:0) + Cytidine monophosphate; enzyme: CDP-diacylglycerol--glycerol-3-phosphate 3-phosphatidyltransferase, mitochondrial (PGS1)

Proteins:
Glycerol-3-phosphate dehydrogenase [NAD(+)], cytoplasmic (GPD1, P21695); 1-Acyl-sn-glycerol-3-phosphate acyltransferase epsilon (AGPAT5, Q9NUQ2); Phosphatidate cytidylyltransferase 2 (CDS2, O95674); CDP-diacylglycerol--glycerol-3-phosphate 3-phosphatidyltransferase, mitochondrial (PGS1, Q32NB8); Phosphatidylglycerophosphatase and protein-tyrosine phosphatase 1 (PTPMT1, Q8WUK0); Cardiolipin synthase (CRLS1, Q9UJA2); Glycerol-3-phosphate acyltransferase

Genes in the diagram:
GPAM

Metabolites:
CDP-DG(a-21:0/a-17:0); CDP-DG(i-12:0/i-17:0); Coenzyme A; Cytidine monophosphate; Cytidine triphosphate; Dihydroxyacetone phosphate; Glycerol 3-phosphate; Hydrogen Ion; Isododecanoyl-CoA; Isoheptadecanoyl-CoA; LysoPA(i-12:0/0:0); NAD; NADH; PA(i-12:0/i-17:0); PG(16:0/16:0); PGP(i-12:0/i-17:0); Phosphate; Pyrophosphate; Water

Summary:
Cardiolipin (CL) is an important component of the inner mitochondrial membrane where it constitutes about 20% of the total lipid composition. It is essential for the optimal function of numerous enzymes that are involved in mitochondrial energy metabolism (Wikipedia). Cardiolipin biosynthesis occurs mainly in the mitochondria, but there also exists an alternative synthesis route for CDP-diacylglycerol that takes place in the endoplasmic reticulum. This second route may supplement this pathway. All membrane-localized enzymes are coloured dark green in the image. First, dihydroxyacetone phosphate (or glycerone phosphate) from glycolysis is used by the cytosolic enzyme glycerol-3-phosphate dehydrogenase [NAD(+)] to synthesize sn-glycerol 3-phosphate. Second, the mitochondrial outer membrane enzyme glycerol-3-phosphate acyltransferase esterifies an acyl-group to the sn-1 position of sn-glycerol 3-phosphate to form 1-acyl-sn-glycerol 3-phosphate (lysophosphatidic acid or LPA). Third, the enzyme 1-acyl-sn-glycerol-3-phosphate acyltransferase converts LPA into phosphatidic acid (PA or 1,2-diacyl-sn-glycerol 3-phosphate) by esterifying an acyl-group to the sn-2 position of the glycerol backbone. PA is then transferred to the inner mitochondrial membrane to continue cardiolipin synthesis. Fourth, magnesium-dependent phosphatidate cytidylyltransferase catalyzes the conversion of PA into CDP-diacylglycerol. Fifth, CDP-diacylglycerol--glycerol-3-phosphate 3-phosphatidyltransferase synthesizes phosphatidylglycerophosphate (PGP). Sixth, phosphatidylglycerophosphatase and protein-tyrosine phosphatase dephosphorylates PGP to form phosphatidylglycerol (PG). Last, cardiolipin synthase catalyzes the synthesis of cardiolipin by transferring a phosphatidyl group from a second CDP-diacylglycerol to PG. It requires a divalent metal cation cofactor.

References:
PMID 16678169, PMID 21173190, PMID 22409430, PMID 16460752, PMID 24549054, PMID 7772607, PMID 14702039, PMID 17974005